Organism: Mus musculus
Category: Metabolic

Description
A triglyceride (TG, triacylglycerol, TAG, or triacylglyceride) is an ester derived from glycerol and three fatty acids. Triglycerides are the main constituents of body fat in humans and other animals, as well as vegetable fat. They are also present in the blood to enable the bidirectional transference of adipose fat and blood glucose from the liver, and are a major component of human skin oils (Wikipedia). De novo biosynthesis of triglycerides is also known as the phosphatidic acid pathway, and it is mainly associated with the liver and adipose tissue. All membrane-localized enzymes are coloured dark green in the image. First, dihydroxyacetone phosphate (or glycerone phosphate) from glycolysis is used by the cytosolic enzyme glycerol-3-phosphate dehydrogenase [NAD(+)] to synthesize sn-glycerol 3-phosphate. Second, the mitochondrial outer membrane enzyme glycerol-3-phosphate acyltransferase esterifies an acyl-group to the sn-1 position of sn-glycerol 3-phosphate to form 1-acyl-sn-glycerol 3-phosphate (lysophosphatidic acid or LPA). The next three steps are localized to the endoplasmic reticulum membrane. The enzyme 1-acyl-sn-glycerol-3-phosphate acyltransferase converts LPA into phosphatidic acid (1,2-diacyl-sn-glycerol 3-phosphate) by esterifying an acyl-group to the sn-2 position of the glycerol backbone. Next, magnesium-dependent phosphatidate phosphatase catalyzes the conversion of phosphatidic acid into diacylglycerol. Last, the enzyme diacylglycerol O-acyltransferase synthesizes triacylglycerol from diacylglycerol and a fatty acyl-CoA.

Reactions and transport
1. NADH + Dihydroxyacetone phosphate + Hydrogen Ion => NAD + Glycerol 3-phosphate; catalyst: Glycerol-3-phosphate dehydrogenase [NAD(+)], cytoplasmic (Gpd1)
2. Tetradecanoyl-CoA + Glycerol 3-phosphate => Coenzyme A + LPA(14:0/0:0); catalyst: Glycerol-3-phosphate acyltransferase 1, mitochondrial (Gpam)
3. Transport: LPA(14:0/0:0) [Mitochondrial Outer Membrane] => LPA(14:0/0:0) [Endoplasmic Reticulum Membrane]
4. LPA(14:0/0:0) + Palmitoleyl-CoA => Coenzyme A + PA(14:0/16:1(9Z)); catalyst: 1-acyl-sn-glycerol-3-phosphate acyltransferase beta (Agpat2)
5. Water + PA(14:0/16:1(9Z)) => DG(14:0/16:1(9Z)/0:0) + Phosphate; catalyst: Phosphatidate phosphatase LPIN1 (Lpin1)
6. DG(14:0/16:1(9Z)/0:0) + Erucoyl-CoA => Coenzyme A + TG(14:0/16:1(9Z)/22:1(13Z)); catalyst: Diacylglycerol O-acyltransferase 1 (Dgat1)

Linked pathways
Glycolysis via Dihydroxyacetone phosphate

Proteins
Diacylglycerol O-acyltransferase 1 (Dgat1, Q9Z2A7); Glycerol-3-phosphate acyltransferase 1, mitochondrial (Gpam, Q61586); Phosphatidate phosphatase LPIN1 (Lpin1, Q91ZP3); 1-acyl-sn-glycerol-3-phosphate acyltransferase beta (Agpat2, Q8K3K7); Glycerol-3-phosphate dehydrogenase [NAD(+)], cytoplasmic (Gpd1, P13707)

Metabolites
Coenzyme A; DG(14:0/16:1(9Z)/0:0); Dihydroxyacetone phosphate; Erucoyl-CoA; Glycerol 3-phosphate; Hydrogen Ion; LPA(14:0/0:0); NAD; NADH; PA(14:0/16:1(9Z)); Palmitoleyl-CoA; Phosphate; TG(14:0/16:1(9Z)/22:1(13Z)); Tetradecanoyl-CoA; Water

Pathway: De Novo Triacylglycerol Biosynthesis TG(14:0/16:1(9Z)/22:1(13Z)) (SMP0064027, PW065037)